# Other glycan degradation - Enterobacter cloacae subsp. cloacae ATCC 13047
KEGG pathway enc00511
Organism: Enterobacter cloacae subsp. cloacae ATCC 13047 (Prokaryotes > Bacteria > Enterobacteria > Enterobacter)
Genes are placed on KEGG's reference pathway by orthology. The organism may not use every step.
Class: Metabolism > Glycan biosynthesis and metabolism

## Genes
  ECL_01221: beta galactosidase [K01190; EC 3.2.1.23]
  ECL_03691: beta-D-galactosidase [K01190; EC 3.2.1.23]
  ECL_00661: Beta-N-acetylhexosaminidase [K12373; EC 3.2.1.52]
  ECL_03784: putative glycosylasparaginase [K01444; EC 3.5.1.26]
